Lysine metabolism in Parabacteroides merdae CL09T00C40
Subsystem of AGORA2 Parabacteroides merdae CL09T00C40, a genome-scale metabolic model of Parabacteroides merdae CL09T00C40, version 2.01. It holds 7 reactions and 4 genes.
Reactions are grouped by the subsystem they have in other AGORA2 strains.

1. L,L-diaminopimelate aminotransferase, EC 2.6.1.83
   LL-2,6-Diaminoheptanedioate + 2-Oxoglutarate ⇌ L-glutamate + Water + proton + 2,3,4,5-Tetrahydrodipicolinate  (cytoplasm)
   Genes: HMPREF1078_RS01225
   MetaNetX MNXR33992

2. Dihydrodipicolinate reductase (NADPH), reversible, EC 1.3.1.26
   2,3-Dihydrodipicolinate + proton + Nicotinamide adenine dinucleotide phosphate - reduced ⇌ Nicotinamide adenine dinucleotide phosphate + 2,3,4,5-Tetrahydrodipicolinate  (cytoplasm)

3. diaminopimelate epimerase, EC 5.1.1.7
   LL-2,6-Diaminoheptanedioate ⇌ meso-2,6-Diaminoheptanedioate  (cytoplasm)
   Genes: HMPREF1078_RS01230
   MetaNetX MNXR1432

4. diaminopimelate decarboxylase, EC 4.1.1.20
   meso-2,6-Diaminoheptanedioate + proton → Carbon dioxide + L-lysine  (cytoplasm)
   Genes: HMPREF1078_RS13545
   MetaNetX MNXR1430

5. Lysine 2,3-aminomutase (EC 5.4.3.2)
   L-lysine ⇌ (3S)-3,6-Diaminohexanoate  (cytoplasm)
   Genes: HMPREF1078_RS08410
   MetaNetX MNXR3345

6. dihydrodipicolinate synthase, EC 4.3.3.7
   L-Aspartate 4-semialdehyde + Pyruvate → 2,3-Dihydrodipicolinate + 2 Water + proton  (cytoplasm)
   MetaNetX MNXR1557

7. L-2-Amino-6-oxopimelate conversion to 2,3,4,5-Tetrahydrodipicolinate (spontaneous)
   L-2-Amino-6-oxopimelate → Water + proton + 2,3,4,5-Tetrahydrodipicolinate  (cytoplasm)
   MetaNetX MNXR15641